Valine, leucine and isoleucine biosynthesis - Halomonas sp. SH5A2
KEGG pathway hash00290
Organism: Halomonas sp. SH5A2 (Prokaryotes > Bacteria > other Gammaproteobacteria > Halomonas)
Genes are placed on KEGG's reference pathway by orthology. The organism may not use every step.
Class: Metabolism > Amino acid metabolism

## Valine/isoleucine biosynthesis, pyruvate => valine / 2-oxobutanoate => isoleucine (module M00019, complete in this genome)
1. Pyruvate => (S)-2-Acetolactate. (S)-2-Acetolactate + CO2 <=> 2 Pyruvate (R00226, EC 2.2.1.6). Catalysed by acetolactate synthase I/II/III large subunit: HXW73_04260, HXW73_14895, HXW73_15340; acetolactate synthase I/III small subunit: ilvN (HXW73_14890).
2. (S)-2-Acetolactate <=> 3-Hydroxy-3-methyl-2-oxobutanoic acid (R05071, EC 1.1.1.86). Catalysed by ketol-acid reductoisomerase: ilvC (HXW73_14880).
3. 3-Hydroxy-3-methyl-2-oxobutanoic acid <=> (R)-2,3-Dihydroxy-3-methylbutanoate. (R)-2,3-Dihydroxy-3-methylbutanoate + NADP+ <=> 3-Hydroxy-3-methyl-2-oxobutanoic acid + NADPH + H+ (R04440, EC 1.1.1.86). Catalysed by ketol-acid reductoisomerase: ilvC.
  Alternative to steps 2-3: (S)-2-Acetolactate => (R)-2,3-Dihydroxy-3-methylbutanoate. (R)-2,3-Dihydroxy-3-methylbutanoate + NADP+ <=> (S)-2-Acetolactate + NADPH + H+ (R04439, EC 1.1.1.86). Catalysed by ketol-acid reductoisomerase: ilvC.
4. (R)-2,3-Dihydroxy-3-methylbutanoate => 3-Methyl-2-oxobutanoic acid. (R)-2,3-Dihydroxy-3-methylbutanoate <=> 3-Methyl-2-oxobutanoic acid + H2O (R04441, EC 4.2.1.9). Catalysed by dihydroxy-acid dehydratase: ilvD (HXW73_04660).
5. 3-Methyl-2-oxobutanoic acid => L-Valine. L-Valine + 2-Oxoglutarate <=> 3-Methyl-2-oxobutanoic acid + L-Glutamate (R01214, EC 2.6.1.42). Catalysed by branched-chain amino acid aminotransferase: HXW73_02740, HXW73_03255.
6. New starting compound: 2-Oxobutanoate => (S)-2-Aceto-2-hydroxybutanoate. Pyruvate + 2-Oxobutanoate <=> (S)-2-Aceto-2-hydroxybutanoate + CO2 (R08648, EC 2.2.1.6). Catalysed by acetolactate synthase I/II/III large subunit: HXW73_04260, HXW73_14895, HXW73_15340; acetolactate synthase I/III small subunit: ilvN.
7. (S)-2-Aceto-2-hydroxybutanoate <=> (R)-3-Hydroxy-3-methyl-2-oxopentanoate (R05069, EC 1.1.1.86). Catalysed by ketol-acid reductoisomerase: ilvC.
8. (R)-3-Hydroxy-3-methyl-2-oxopentanoate <=> (R)-2,3-Dihydroxy-3-methylpentanoate. (R)-2,3-Dihydroxy-3-methylpentanoate + NADP+ <=> (R)-3-Hydroxy-3-methyl-2-oxopentanoate + NADPH + H+ (R05068, EC 1.1.1.86). Catalysed by ketol-acid reductoisomerase: ilvC.
9. (R)-2,3-Dihydroxy-3-methylpentanoate => (S)-3-Methyl-2-oxopentanoic acid. (R)-2,3-Dihydroxy-3-methylpentanoate <=> (S)-3-Methyl-2-oxopentanoic acid + H2O (R05070, EC 4.2.1.9). Catalysed by dihydroxy-acid dehydratase: ilvD.
10. (S)-3-Methyl-2-oxopentanoic acid => L-Isoleucine. L-Isoleucine + 2-Oxoglutarate <=> (S)-3-Methyl-2-oxopentanoic acid + L-Glutamate (R02199, EC 2.6.1.42). Catalysed by branched-chain amino acid aminotransferase: HXW73_02740, HXW73_03255.

## Leucine biosynthesis, 2-oxoisovalerate => 2-oxoisocaproate (module M00432, complete in this genome)
1. 3-Methyl-2-oxobutanoic acid + Acetyl-CoA => alpha-Isopropylmalate. alpha-Isopropylmalate + CoA <=> Acetyl-CoA + 3-Methyl-2-oxobutanoic acid + H2O (R01213, EC 2.3.3.13). Catalysed by 2-isopropylmalate synthase: leuA (HXW73_06270).
2. alpha-Isopropylmalate <=> (2R,3S)-3-Isopropylmalate. alpha-Isopropylmalate <=> 2-Isopropylmaleate + H2O (R03968, EC 4.2.1.33). Catalysed by 3-isopropylmalate/(R)-2-methylmalate dehydratase large subunit: leuC (HXW73_09910); 3-isopropylmalate/(R)-2-methylmalate dehydratase small subunit: leuD (HXW73_09905). Then: (2R,3S)-3-Isopropylmalate <=> 2-Isopropylmaleate + H2O (R04001, EC 4.2.1.33). Catalysed by 3-isopropylmalate/(R)-2-methylmalate dehydratase large subunit: leuC; 3-isopropylmalate/(R)-2-methylmalate dehydratase small subunit: leuD.
3. (2R,3S)-3-Isopropylmalate => 4-Methyl-2-oxopentanoate. (2R,3S)-3-Isopropylmalate + NAD+ <=> (2S)-2-Isopropyl-3-oxosuccinate + NADH + H+ (R04426, EC 1.1.1.85). Catalysed by 3-isopropylmalate dehydrogenase: leuB (HXW73_09900). Then: 4-Methyl-2-oxopentanoate + CO2 <=> (2S)-2-Isopropyl-3-oxosuccinate (R01652). Non-enzymatic.

## Isoleucine biosynthesis, pyruvate => 2-oxobutanoate (module M00535, partly present)
1. Pyruvate => (R)-2-Methylmalate. Reaction R07399. No gene is listed for this step.
2. (R)-2-Methylmalate => 2-Methylmaleate. (R)-2-Methylmalate <=> 2-Methylmaleate + H2O (R03896, EC 4.2.1.35). Catalysed by 3-isopropylmalate/(R)-2-methylmalate dehydratase large subunit: leuC; 3-isopropylmalate/(R)-2-methylmalate dehydratase small subunit: leuD.
3. 2-Methylmaleate => D-erythro-3-Methylmalate. 2-Methylmaleate + H2O <=> D-erythro-3-Methylmalate (R03898, EC 4.2.1.35). Catalysed by 3-isopropylmalate/(R)-2-methylmalate dehydratase large subunit: leuC; 3-isopropylmalate/(R)-2-methylmalate dehydratase small subunit: leuD.
4. D-erythro-3-Methylmalate => 2-Oxobutanoate. 2-Oxobutanoate + CO2 + NADH + H+ <=> D-erythro-3-Methylmalate + NAD+ (R00994, EC 1.1.1.85). Catalysed by 3-isopropylmalate dehydrogenase: leuB.

## Further reactions
  L-Threonine => 2-Oxobutanoate. L-Threonine <=> 2-Oxobutanoate + Ammonia (R00996, EC 4.3.1.19). Catalysed by threonine dehydratase: ilvA (HXW73_00165).
  3-Methyl-2-oxobutanoic acid <=> L-Valine. L-Valine + Pyruvate <=> 3-Methyl-2-oxobutanoic acid + L-Alanine (R01215, EC 2.6.1.66). Catalysed by alanine-synthesizing transaminase: HXW73_05600.
  L-Leucine <=> 4-Methyl-2-oxopentanoate. L-Leucine + 2-Oxoglutarate <=> 4-Methyl-2-oxopentanoate + L-Glutamate (R01090, EC 2.6.1.42). Catalysed by branched-chain amino acid aminotransferase: HXW73_02740, HXW73_03255.

## Modules complete in this genome
  Valine/isoleucine biosynthesis, pyruvate => valine / 2-oxobutanoate => isoleucine (M00019)
  Isoleucine biosynthesis, threonine => 2-oxobutanoate => isoleucine (M00570)
  Leucine biosynthesis, 2-oxoisovalerate => 2-oxoisocaproate (M00432)
